A KEGG organism pathway
Organism: Aeromonas hydrophila J-1 (Prokaryotes > Bacteria > other Gammaproteobacteria > Aeromonas)
Projected from a reference pathway through KEGG orthologs, so not all of it need apply to this organism.

Reaction sequence 1
1) Tetrahydrofolate <=> 5,10-Methylenetetrahydrofolate. 5,10-Methylenetetrahydrofolate + Glycine + H2O <=> Tetrahydrofolate + L-Serine (R00945, EC 2.1.2.1). Catalysed by glycine hydroxymethyltransferase: V469_04775.
2) 5,10-Methylenetetrahydrofolate <=> 5,10-Methenyltetrahydrofolate. 5,10-Methylenetetrahydrofolate + NADP+ <=> 5,10-Methenyltetrahydrofolate + NADPH (R01220, EC 1.5.1.5). Catalysed by methylenetetrahydrofolate dehydrogenase (NADP+) / methenyltetrahydrofolate cyclohydrolase: V469_13060.
3) 5,10-Methenyltetrahydrofolate <=> 10-Formyltetrahydrofolate. 5,10-Methenyltetrahydrofolate + H2O <=> 10-Formyltetrahydrofolate + H+ (R01655, EC 3.5.4.9). Catalysed by methylenetetrahydrofolate dehydrogenase (NADP+) / methenyltetrahydrofolate cyclohydrolase: V469_13060.
4) 10-Formyltetrahydrofolate <=> Tetrahydrofolate. Tetrahydrofolate + Formate + ATP <=> ADP + Orthophosphate + 10-Formyltetrahydrofolate (R00943, EC 6.3.4.3). Catalysed by formate--tetrahydrofolate ligase: V469_14395.

Reaction sequence 2 (genes listed for only part of it)
1) L-Methionine => S-Adenosyl-L-methionine. Orthophosphate + Diphosphate + S-Adenosyl-L-methionine <=> ATP + L-Methionine + H2O (R00177, EC 2.5.1.6). Catalysed by S-adenosylmethionine synthetase: V469_05830.
2) S-Adenosyl-L-methionine => S-Adenosyl-L-homocysteine. Reaction R04858. No gene is listed for this step.
3) S-Adenosyl-L-homocysteine => L-Homocysteine. S-Adenosyl-L-homocysteine + H2O <=> Adenosine + L-Homocysteine (R00192, EC 3.13.2.1). Catalysed by adenosylhomocysteinase: V469_14370.
4) L-Serine + L-Homocysteine => L-Cystathionine. Reaction R01290. No gene is listed for this step.

Further reactions
5-Methyltetrahydrofolate <=> Tetrahydrofolate. 5-Methyltetrahydrofolate + L-Homocysteine <=> Tetrahydrofolate + L-Methionine (R00946, EC 2.1.1.13). Catalysed by 5-methyltetrahydrofolate--homocysteine methyltransferase: V469_20950.
Tetrahydrofolate <=> 5,10-Methylenetetrahydrofolate. [Protein]-S8-aminomethyldihydrolipoyllysine + Tetrahydrofolate <=> Dihydrolipoylprotein + 5,10-Methylenetetrahydrofolate + Ammonia (R04125, EC 2.1.2.10). Catalysed by glycine cleavage system T protein (aminomethyltransferase): gcvT (V469_13715).
5,10-Methylenetetrahydrofolate <=> Dihydrofolate. dUMP + 5,10-Methylenetetrahydrofolate <=> Dihydrofolate + dTMP (R02101, EC 2.1.1.45). Catalysed by thymidylate synthase: V469_19705.
Dihydrofolate <=> Tetrahydrofolate. Tetrahydrofolate + NAD+ <=> Dihydrofolate + NADH + H+ (R00936, EC 1.5.1.3). Catalysed by dihydrofolate reductase: V469_04570; dihydromonapterin reductase / dihydrofolate reductase: V469_01125.
Dihydrofolate <=> Tetrahydrofolate. Tetrahydrofolate + NADP+ <=> Dihydrofolate + NADPH + H+ (R00939, EC 1.5.1.3). Catalysed by dihydrofolate reductase: V469_04570; dihydromonapterin reductase / dihydrofolate reductase: V469_01125.
5,10-Methylenetetrahydrofolate => 5-Methyltetrahydrofolate. 5-Methyltetrahydrofolate + NAD+ <=> 5,10-Methylenetetrahydrofolate + NADH + H+ (R07168, EC 1.5.1.54). Catalysed by methylenetetrahydrofolate reductase (NADH): metF (V469_01710).
5,10-Methenyltetrahydrofolate => Folinic acid. Folinic acid <=> 5,10-Methenyltetrahydrofolate + H2O (R02300, EC 2.1.2.10). Catalysed by glycine cleavage system T protein (aminomethyltransferase): gcvT.
Folinic acid => 5,10-Methenyltetrahydrofolate. ATP + Folinic acid + H+ <=> ADP + Orthophosphate + 5,10-Methenyltetrahydrofolate (R02301, EC 6.3.3.2). Catalysed by 5-formyltetrahydrofolate cyclo-ligase: V469_08135.
5,10-Methenyltetrahydrofolate => Tetrahydrofolate. 5'-Phosphoribosylglycinamide + 5,10-Methenyltetrahydrofolate + H2O <=> 5'-Phosphoribosyl-N-formylglycinamide + Tetrahydrofolate (R04326, EC 2.1.2.2). Catalysed by phosphoribosylglycinamide formyltransferase 1: purN (V469_07380).
10-Formyltetrahydrofolate => Tetrahydrofolate. 10-Formyltetrahydrofolate + H2O <=> Formate + Tetrahydrofolate (R00944, EC 3.5.1.10). Catalysed by formyltetrahydrofolate deformylase: V469_16245.
10-Formyltetrahydrofolate <=> Tetrahydrofolate. 10-Formyltetrahydrofolate + 5'-Phosphoribosylglycinamide <=> Tetrahydrofolate + 5'-Phosphoribosyl-N-formylglycinamide (R04325, EC 2.1.2.2). Catalysed by phosphoribosylglycinamide formyltransferase 1: purN.
10-Formyltetrahydrofolate <=> Tetrahydrofolate. 10-Formyltetrahydrofolate + 1-(5'-Phosphoribosyl)-5-amino-4-imidazolecarboxamide <=> Tetrahydrofolate + 1-(5'-Phosphoribosyl)-5-formamido-4-imidazolecarboxamide (R04560, EC 2.1.2.3). Catalysed by phosphoribosylaminoimidazolecarboxamide formyltransferase / IMP cyclohydrolase: purH (V469_18840).
Folate => Tetrahydrofolate. Tetrahydrofolate + 2 NAD+ <=> Folate + 2 NADH + 2 H+ (R00937, EC 1.5.1.3). Catalysed by dihydrofolate reductase: V469_04570.
Folate => Tetrahydrofolate. Tetrahydrofolate + 2 NADP+ <=> Folate + 2 NADPH + 2 H+ (R00940, EC 1.5.1.3). Catalysed by dihydrofolate reductase: V469_04570.
Folate <=> Dihydrofolate. Dihydrofolate + NAD+ <=> Folate + NADH + H+ (R02235, EC 1.5.1.3). Catalysed by dihydrofolate reductase: V469_04570.
Folate <=> Dihydrofolate. Dihydrofolate + NADP+ <=> Folate + NADPH + H+ (R02236, EC 1.5.1.3). Catalysed by dihydrofolate reductase: V469_04570.

Other genes on the map
V469_13705: glycine dehydrogenase [K00281; EC 1.4.4.2]
V469_02150: dihydrolipoamide dehydrogenase [K00382; EC 1.8.1.4]
V469_13710: glycine cleavage system protein H [K02437]

Name of this pathway: One carbon pool by folate - Aeromonas hydrophila J-1
KEGG pathway ahj00670
Class: Metabolism > Metabolism of cofactors and vitamins

Modules complete in this genome
Tetrahydrofolate biosynthesis, GTP => THF (M00126)
C1-unit interconversion, prokaryotes (M00140)
Glycine cleavage system (M00621)
